Cardiolipin Biosynthesis CL(18:0/22:5(4Z,7Z,10Z,13Z,16Z)/20:5(5Z,8Z,11Z,14Z,17Z)/20:3(11Z,14Z,17Z)) (SMP0213441)

Organism: Homo sapiens
Category: Metabolite Pathway / Metabolic

Description:
Cardiolipin (CL) is an important component of the inner mitochondrial membrane where it constitutes about 20% of the total lipid composition. It is essential for the optimal function of numerous enzymes that are involved in mitochondrial energy metabolism (Wikipedia). Cardiolipin biosynthesis occurs mainly in the mitochondria, but there also exists an alternative synthesis route for CDP-diacylglycerol that takes place in the endoplasmic reticulum. This second route may supplement this pathway. All membrane-localized enzymes are coloured dark green in the image. First, dihydroxyacetone phosphate (or glycerone phosphate) from glycolysis is used by the cytosolic enzyme glycerol-3-phosphate dehydrogenase [NAD(+)] to synthesize sn-glycerol 3-phosphate. Second, the mitochondrial outer membrane enzyme glycerol-3-phosphate acyltransferase esterifies an acyl-group to the sn-1 position of sn-glycerol 3-phosphate to form 1-acyl-sn-glycerol 3-phosphate (lysophosphatidic acid or LPA). Third, the enzyme 1-acyl-sn-glycerol-3-phosphate acyltransferase converts LPA into phosphatidic acid (PA or 1,2-diacyl-sn-glycerol 3-phosphate) by esterifying an acyl-group to the sn-2 position of the glycerol backbone. PA is then transferred to the inner mitochondrial membrane to continue cardiolipin synthesis. Fourth, magnesium-dependent phosphatidate cytidylyltransferase catalyzes the conversion of PA into CDP-diacylglycerol. Fifth, CDP-diacylglycerol--glycerol-3-phosphate 3-phosphatidyltransferase synthesizes phosphatidylglycerophosphate (PGP). Sixth, phosphatidylglycerophosphatase and protein-tyrosine phosphatase dephosphorylates PGP to form phosphatidylglycerol (PG). Last, cardiolipin synthase catalyzes the synthesis of cardiolipin by transferring a phosphatidyl group from a second CDP-diacylglycerol to PG. It requires a divalent metal cation cofactor.

Reactions among these elements:
1. Dihydroxyacetone phosphate + NADH => Glycerol 3-phosphate + NAD; enzyme: Glycerol-3-phosphate dehydrogenase [NAD(+)], cytoplasmic (GPD1)
2. LysoPA(18:0/0:0) + Osbondoyl-CoA => PA(18:0/22:5(4Z,7Z,10Z,13Z,16Z)) + Coenzyme A; enzyme: 1-Acyl-sn-glycerol-3-phosphate acyltransferase epsilon (AGPAT5)
3. Cytidine triphosphate + PA(18:0/22:5(4Z,7Z,10Z,13Z,16Z)) => Pyrophosphate + CDP-DG(18:0/22:5(4Z,7Z,10Z,13Z,16Z)); enzyme: Phosphatidate cytidylyltransferase 2 (CDS2)
4. CDP-DG(18:0/22:5(4Z,7Z,10Z,13Z,16Z)) + Glycerol 3-phosphate => PGP(18:0/22:5(4Z,7Z,10Z,13Z,16Z)) + Cytidine monophosphate; enzyme: CDP-diacylglycerol--glycerol-3-phosphate 3-phosphatidyltransferase, mitochondrial (PGS1)

Proteins:
Glycerol-3-phosphate dehydrogenase [NAD(+)], cytoplasmic (GPD1, P21695); 1-Acyl-sn-glycerol-3-phosphate acyltransferase epsilon (AGPAT5, Q9NUQ2); Phosphatidate cytidylyltransferase 2 (CDS2, O95674); CDP-diacylglycerol--glycerol-3-phosphate 3-phosphatidyltransferase, mitochondrial (PGS1, Q32NB8); Phosphatidylglycerophosphatase and protein-tyrosine phosphatase 1 (PTPMT1, Q8WUK0); Cardiolipin synthase (CRLS1, Q9UJA2); Glycerol-3-phosphate acyltransferase

Genes in the diagram:
GPAM

Metabolites:
CDP-DG(18:0/22:5(4Z,7Z,10Z,13Z,16Z)); Coenzyme A; Cytidine monophosphate; Cytidine triphosphate; Dihydroxyacetone phosphate; Glycerol 3-phosphate; Heptadecanoyl-CoA; Hydrogen Ion; LysoPA(18:0/0:0); NAD; NADH; Osbondoyl-CoA; PA(18:0/22:5(4Z,7Z,10Z,13Z,16Z)); PG(16:0/16:0); PGP(18:0/22:5(4Z,7Z,10Z,13Z,16Z)); Phosphate; Pyrophosphate; Water

References:
PMID 16678169, PMID 21173190, PMID 22409430, PMID 16460752, PMID 24549054, PMID 7772607, PMID 14702039, PMID 17974005